One subsystem of Enterococcus faecalis ATCC 29212 (maitevs/proyecto_redes), a genome-scale metabolic model of Enterococcus faecalis ATCC 29212: 3 reactions and 5 genes.
The model file names no subsystems; reactions are grouped by the subsystem or pathway that their identifiers have in BiGG, VMH, KEGG or MetaCyc, so a group may be only a fragment of its pathway.

1. CDP-3,6-dideoxy-D-glucose 2-epimerase
   CDP-3,6-dideoxy-D-glucose <=> CDP-3,6-dideoxy-D-mannose  (cytosol)
   Genes: BQ6123_RS12175

2. ADP:D-ribose-5-phosphate adenylyltransferase
   ADP + H+ + Alpha-D-ribose 5-phosphate <=> ADPribose + phosphate  (cytosol)
   Genes: BQ6123_RS00640 or WP_002360556.1

3. ATP:D-ribose-5-phosphate 1-phosphotransferase
   ATP-energy + Alpha-D-ribose 5-phosphate <=> ADP + H+ + D-Ribose 1,5-bisphosphate  (cytosol)
   Genes: BQ6123_RS08935 or WP_002356618.1

Subsystem: Nucleotide sugar metabolism